One subsystem of SRR9206302.asm1 (Gibbons-Lab/2021_microbiome_course_data), a genome-scale metabolic model of an organism or community that the file does not name: 11 reactions and 3 genes.
The model file names no subsystems; reactions are grouped by the subsystem or pathway that their identifiers have in BiGG, VMH, KEGG or MetaCyc, so a group may be only a fragment of its pathway.

1. TNT nitroreductase 4 Hydroxylamino 2 6 dinitrotoluene
   H+ + 2 Nicotinamide adenine dinucleotide phosphate - reduced + 2 4 6 Trinitrotoluene → 4 Hydroxylamino 2 6 dinitrotoluene + H2O + 2 Nicotinamide adenine dinucleotide phosphate  (cytosol)
   Genes: k141_21_152

2. 2 4 6 dinitrotoluene meisenheimer dihydrideTNT derived hydroxylamines condensation
   4 Hydroxylamino 2 6 dinitrotoluene + 2 4 6 trinitrotoluene Meisenheimer dihydride complex → N N bis 3 5 dinitrotolyl amine + H2O + Nitrite  (cytosol)
   Genes: none (spontaneous)

3. N N bis 3 5 dinitrotolyl  amine extrusion pump
   N N bis 3 5 dinitrotolyl amine [cytosol] + H+ [periplasm] → N N bis 3 5 dinitrotolyl amine [extracellular space] + H+ [cytosol]
   Genes: k141_47_47 and k141_50_71

4. TNT nitroreductase 4 Hydroxylamino 2 6 dinitrotoluene
   H+ + 2 Nicotinamide adenine dinucleotide - reduced + 2 4 6 Trinitrotoluene → 4 Hydroxylamino 2 6 dinitrotoluene + H2O + 2 Nicotinamide adenine dinucleotide  (cytosol)
   Genes: k141_21_152

5. TNT nitroreductase 2 Hydroxylamino 4 6 dinitrotoluene
   H+ + 2 Nicotinamide adenine dinucleotide phosphate - reduced + 2 4 6 Trinitrotoluene → 2 Hydroxylamino 4 6 dinitrotoluene + H2O + 2 Nicotinamide adenine dinucleotide phosphate  (cytosol)
   Genes: k141_21_152

6. 2 4 6 dinitrotoluene meisenheimer dihydrideTNT derived hydroxylamines condensation
   2 Hydroxylamino 4 6 dinitrotoluene + 2 4 6 trinitrotoluene Meisenheimer dihydride complex → N 2 methyl 3 5 dinitrophenyl 4 methyl 3 5 dinitroaniline + H2O + Nitrite  (cytosol)
   Genes: none (spontaneous)

7. N  2 methyl 3 5 dinitrophenyl  4 methyl 3 5 dinitroaniline extrusion pump
   N 2 methyl 3 5 dinitrophenyl 4 methyl 3 5 dinitroaniline [cytosol] + H+ [periplasm] → N 2 methyl 3 5 dinitrophenyl 4 methyl 3 5 dinitroaniline [extracellular space] + H+ [cytosol]
   Genes: k141_47_47 and k141_50_71

8. TNT nitroreductase 2 Hydroxylamino 4 6 dinitrotoluene
   H+ + 2 Nicotinamide adenine dinucleotide - reduced + 2 4 6 Trinitrotoluene → 2 Hydroxylamino 4 6 dinitrotoluene + H2O + 2 Nicotinamide adenine dinucleotide  (cytosol)
   Genes: k141_21_152

9. TNT nitroreductase Meisenheimer monohydride complex forming
   H+ + Nicotinamide adenine dinucleotide phosphate - reduced + 2 2 4 6 Trinitrotoluene → Nicotinamide adenine dinucleotide phosphate + 2 2 4 6 Trinitrotoluene Meisenheimer monohydride complex  (cytosol)

10. TNT nitroreductase Meisenheimer dihydride complex forming
   H+ + Nicotinamide adenine dinucleotide phosphate - reduced + 2 2 4 6 Trinitrotoluene Meisenheimer monohydride complex → Nicotinamide adenine dinucleotide phosphate + 2 2 4 6 trinitrotoluene Meisenheimer dihydride complex  (cytosol)

11. 2 4 6 trinitrotoluene extrusion pump
   H+ [periplasm] + 2 4 6 Trinitrotoluene [cytosol] → H+ [cytosol] + 2 4 6 Trinitrotoluene [extracellular space]
   Genes: k141_47_47 and k141_50_71

Subsystem: Xenobiotic tolerance